Cardiolipin Biosynthesis CL(10:0/14:1(11Z)/15:1(9Z)/23:1(11Z)) (PW004315)

Organism: Saccharomyces cerevisiae S288C
Source: YMDB

Reactions of these enzymes among the pathway's metabolites
1. PA(10:0/14:1(11Z)) + Hydrogen Ion + Cytidine triphosphate => Pyrophosphate + CDP-DG(10:0/14:1(11Z)); enzyme: Phosphatidate cytidylyltransferase (CDS1), Phosphatidate cytidylyltransferase, mitochondrial (TAM41)
2. CDP-DG(10:0/14:1(11Z)) + Glycerol 3-phosphate => PGP(16:0/16:0) + Hydrogen Ion + Cytidine monophosphate; enzyme: CDP-diacylglycerol--glycerol-3-phosphate 3-phosphatidyltransferase (PGS1)
3. PGP(16:0/16:0) + water => phosphate + PG(16:0/16:0); enzyme: Phosphatidylglycerophosphatase GEP4, mitochondrial (GEP4)
4. PG(16:0/16:0) + CDP-DG(15:1(9Z)/23:1(11Z)) => Cytidine monophosphate + Hydrogen Ion + CL(10:0/14:1(11Z)/15:1(9Z)/23:1(11Z)); enzyme: Cardiolipin synthase (CRD1)
5. CL(10:0/14:1(11Z)/15:1(9Z)/23:1(11Z)) => 1-MLCL(0:0/16:0/16:0/16:0); enzyme: Cld1p (N1P9W4)
6. 2-MLCL(16:0/16:0/16:0/0:0) => CL(10:0/14:1(11Z)/15:1(9Z)/23:1(11Z)); enzyme: Taz1p (N1NWI7)

Proteins
Probable 1-acyl-sn-glycerol-3-phosphate acyltransferase (SLC1, YDL052C, P33333); Glycerol-3-phosphate O-acyltransferase 1 (GPT1, YBL011W, P32784); Glycerol-3-phosphate O-acyltransferase 2 (GPT2, YKR067W, P36148); Lysophospholipid acyltransferase (ALE1, YOR175C, Q08548); CDP-diacylglycerol--glycerol-3-phosphate 3-phosphatidyltransferase (PGS1, YCL004W, P25578); Phosphatidate cytidylyltransferase (CDS1, YBR029C, P38221); Cardiolipin synthase (CRD1, YDL142C, Q07560); Lipase 5 (TGL5, YOR081C, Q12043); Lipase 4 (TGL4, YKR089C, P36165); Phosphatidylglycerophosphatase GEP4, mitochondrial (GEP4, YHR100C, P38812); Taz1p (N1NWI7); Cld1p (N1P9W4); Mitochondrial distribution and morphology protein 35 (MDM35, YKL053C-A, O60200); Mitochondrial distribution and morphology protein 10 (MDM10, YAL010C, P18409); Maintenance of mitochondrial morphology protein 1 (MMM1, YLL006W, P41800); Mitochondrial distribution and morphology protein 34 (MDM34, YGL219C, P53083); Phosphatidate cytidylyltransferase, mitochondrial (TAM41, YGR046W, P53230); Protein UPS1, mitochondrial (UPS1, YLR193C, Q05776); Lysophosphatidic acid:oleoyl-CoA acyltransferase 1 (LOA1, YPR139C, Q06508); Mitochondrial distribution and morphology protein 12 (MDM12, YOL009C, Q92328)

Metabolites
Coenzyme A; Glycerol 3-phosphate; Pyrophosphate; LPA(16:0/0:0); Cytidine triphosphate; Palmityl-CoA; Dihydroxyacetone phosphate; Cytidine monophosphate; NADPH; NADP; hexadec-2-enoyl-CoA; palmitoyl-CoA; hydron; water; phosphate; PA(16:0/16:1(9Z)); CL(10:0/14:1(11Z)/15:1(9Z)/23:1(11Z)); 1-MLCL(0:0/16:0/16:0/16:0); 2-MLCL(16:0/16:0/16:0/0:0); CDP-DG(10:0/14:1(11Z)); CDP-DG(15:1(9Z)/23:1(11Z)); PA(10:0/14:1(11Z)); PGP(16:0/16:0); PG(16:0/16:0); Glycerone phosphate